One subsystem of 85698.0 (lanl/friendlyNets), a genome-scale metabolic model of Achromobacter xylosoxidans: 12 reactions and 44 genes.
The model file names no subsystems; reactions are grouped by the subsystem or pathway that their identifiers have in BiGG, VMH, KEGG or MetaCyc, so a group may be only a fragment of its pathway.

- Octanoyl-CoA + FAD + H+ <-> (2E)-Octenoyl-CoA + FADH2 in the cytosol. Octanoyl-CoA:oxygen 2-oxidoreductase (EC 1.3.3.6, 1.3.99.-, 1.3.99.13), encoded by WP_006384431.1 or WP_006387300.1 or WP_054499505.1 or WP_054504359.1 or WP_110134633.1 or WP_112957292.1 or WP_024067812.1 or WP_006387728.1 or WP_112957966.1 or I6I48_RS06390 [WP_006386797.1] or WP_020927365.1 or WP_054506064.1 or WP_006388878.1 or WP_006385144.1 or WP_054449163.1 or WP_006385295.1.
- NAD + (S)-3-Hydroxybutyryl-CoA <-> NADH + H+ + Acetoacetyl-CoA in the cytosol. (S)-3-Hydroxybutanoyl-CoA:NAD+ oxidoreductase (EC 1.1.1.211, 1.1.1.35), encoded by WP_054438667.1 or WP_112957685.1 or WP_020927187.1 or WP_054448481.1 or I6I48_RS06400 [WP_006386799.1] or I6I48_RS17385 [WP_024068539.1] or I6I48_RS07180 [WP_020925306.1] or WP_110135200.1 or WP_054448481.1 or I6I48_RS06400 [WP_006386799.1] or WP_112957685.1 or WP_006388863.1 or I6I48_RS26310 [WP_006384934.1] or WP_112957758.1 or I6I48_RS06370 [WP_020925438.1] or I6I48_RS20185 [WP_049054512.1] or WP_053499449.1 or WP_006385518.1 or WP_112957296.1 or WP_112957832.1.
- 2 Acetyl-CoA <-> CoA + Acetoacetyl-CoA in the cytosol. Acetyl-CoA:acetyl-CoA C-acetyltransferase (EC 2.3.1.9), encoded by I6I48_RS24230 [WP_038503902.1] or WP_006385147.1 or WP_112957877.1 or WP_026383039.1 or WP_006386959.1 or WP_020927227.1 or I6I48_RS26090 [WP_020928590.1] or I6I48_RS27480 [WP_024069823.1] or WP_112957877.1 or I6I48_RS24230 [WP_038503902.1] or WP_006385147.1 or pcaF [WP_006383991.1] or I6I48_RS26090 [WP_020928590.1] or I6I48_RS27480 [WP_024069823.1].
- Lauroyl-CoA + FAD + H+ <-> (2E)-Dodecenoyl-CoA + FADH2 in the cytosol. Lauroyl-CoA:(acceptor) 2,3-oxidoreductase (EC 1.3.3.6, 1.3.99.-, 1.3.99.13), encoded by WP_006384431.1 or WP_006387300.1 or WP_054499505.1 or WP_054504359.1 or WP_110134633.1 or WP_112957292.1 or WP_024067812.1 or WP_006387728.1 or WP_112957966.1 or I6I48_RS06390 [WP_006386797.1] or WP_020927365.1 or WP_054506064.1 or WP_006388878.1 or WP_006385144.1 or WP_054449163.1 or WP_006385295.1.
- Decanoyl-CoA + FAD + H+ <-> FADH2 + (2E)-Decenoyl-CoA in the cytosol. Decanoyl-CoA:(acceptor) 2,3-oxidoreductase (EC 1.3.3.6, 1.3.99.-, 1.3.99.13), encoded by WP_006384431.1 or WP_006387300.1 or WP_054499505.1 or WP_054504359.1 or WP_110134633.1 or WP_112957292.1 or WP_024067812.1 or WP_006387728.1 or WP_112957966.1 or I6I48_RS06390 [WP_006386797.1] or WP_020927365.1 or WP_054506064.1 or WP_006388878.1 or WP_006385144.1 or WP_054449163.1 or WP_006385295.1.
- Glutaryl-CoA + FAD + H+ -> Crotonyl-CoA + CO2 + FADH2 in the cytosol. Glutaryl-CoA:(acceptor) 2,3-oxidoreductase (decarboxylating) (EC 1.3.99.7), encoded by WP_006384431.1 or WP_006387300.1 or WP_054499505.1 or WP_054504359.1 or WP_110134633.1 or WP_112957292.1 or WP_024067812.1 or WP_006387728.1 or WP_112957966.1 or I6I48_RS06390 [WP_006386797.1] or WP_020927365.1 or WP_054506064.1 or I6I48_RS29830 [WP_006385528.1].
- Crotonyl-CoA + FADH2 -> Butyryl-CoA + FAD + H+ in the cytosol. Butanoyl-CoA:oxygen 2-oxidoreductase (EC 1.3.3.6, 1.3.8.1, 1.3.99.-), encoded by WP_006384431.1 or WP_006387300.1 or WP_054499505.1 or WP_054504359.1 or WP_110134633.1 or WP_112957292.1 or WP_024067812.1 or WP_006387728.1 or WP_112957966.1 or I6I48_RS06390 [WP_006386797.1] or WP_020927365.1 or WP_054506064.1 or WP_024069993.1 or WP_006385295.1.
- (S)-3-Hydroxybutyryl-CoA <-> H2O + Crotonyl-CoA in the cytosol. (S)-3-Hydroxybutanoyl-CoA hydro-lyase (EC 4.2.1.-, 4.2.1.17, 4.2.1.55), encoded by I6I48_RS17385 [WP_024068539.1] or I6I48_RS07180 [WP_020925306.1] or WP_110135200.1 or WP_054448481.1 or I6I48_RS06400 [WP_006386799.1] or WP_112957685.1 or WP_006388863.1 or I6I48_RS26310 [WP_006384934.1] or WP_112957758.1 or I6I48_RS06370 [WP_020925438.1] or I6I48_RS20185 [WP_049054512.1] or WP_053499449.1 or WP_006385518.1 or WP_112957296.1.
- FAD + H+ + Myristoyl-CoA <-> FADH2 + (2E)-Tetradecenoyl-CoA in the cytosol. Tetradecanoyl-CoA:(acceptor) 2,3-oxidoreductase (EC 1.3.3.6, 1.3.99.-, 1.3.99.13), encoded by WP_006384431.1 or WP_006387300.1 or WP_054499505.1 or WP_054504359.1 or WP_110134633.1 or WP_112957292.1 or WP_024067812.1 or WP_006387728.1 or WP_112957966.1 or I6I48_RS06390 [WP_006386797.1] or WP_020927365.1 or WP_054506064.1 or WP_006388878.1 or WP_006385144.1 or WP_054449163.1.
- (S)-3-Hydroxybutyryl-CoA <-> (R)-3-Hydroxybutanoyl-CoA in the cytosol. (S)-3-Hydroxybutanoyl-CoA 3-epimerase (EC 5.1.2.3), encoded by WP_112957685.1 or WP_054448481.1.
- FAD + H+ + Palmitoyl-CoA <-> FADH2 + (2E)-Hexadecenoyl-CoA in the cytosol. Palmitoyl-CoA:oxygen 2-oxidoreductase (EC 1.3.3.6, 1.3.8.9, 1.3.99.-), encoded by WP_006384431.1 or WP_006387300.1 or WP_054499505.1 or WP_054504359.1 or WP_110134633.1 or WP_112957292.1 or WP_024067812.1 or WP_006387728.1 or WP_112957966.1 or I6I48_RS06390 [WP_006386797.1] or WP_020927365.1 or WP_054506064.1 or WP_006388878.1 or WP_006385144.1 or WP_054449163.1 or WP_006385295.1.
- FAD + H+ + Hexanoyl-CoA <-> FADH2 + (2E)-Hexenoyl-CoA in the cytosol. Hexanoyl-CoA:(acceptor) 2,3-oxidoreductase (EC 1.3.3.6, 1.3.8.1, 1.3.99.-), encoded by WP_006384431.1 or WP_006387300.1 or WP_054499505.1 or WP_054504359.1 or WP_110134633.1 or WP_112957292.1 or WP_024067812.1 or WP_006387728.1 or WP_112957966.1 or I6I48_RS06390 [WP_006386797.1] or WP_020927365.1 or WP_054506064.1 or WP_006388878.1 or WP_006385144.1 or WP_054449163.1 or WP_006385295.1.

Subsystem: Fatty Acid Degradation